One subsystem of Gut microbiome atlas model msp_0277, a genome-scale metabolic model of [Eubacterium] sp. CAG:251 / [Clostridium] sp. A254.MGS-251 (metagenomic species pangenome msp_0277): 17 reactions.
The model file names no subsystems; reactions are grouped by the subsystem or pathway that their identifiers have in BiGG, VMH, KEGG or MetaCyc, so a group may be only a fragment of its pathway.

1. Acetyl-CoA:carbon-dioxide ligase (ADP-forming), EC 6.4.1.2
   ATP + Acetyl-CoA + H2CO3 <=> ADP + Phosphate + H+ + Malonyl-CoA  (cytosol)

2. Palmitate:CoA ligase (AMP-forming), EC 6.2.1.3
   ATP + CoA + H+ + Palmitate => PPi + AMP + Palmitoyl-CoA  (cytosol)

3. (3R)-3-Hydroxybutanoyl-[acyl-carrier protein]:NADP+ oxidoreductase, EC 1.1.1.100, 2.3.1.85, 2.3.1.86
   NADP + (R)-3-Hydroxybutanoyl-[acyl-carrier protein] <=> NADPH + H+ + Acetoacetyl-ACP  (cytosol)

4. Octanoyl-[acyl-carrier protein]:malonyl-[acyl-carrier-protein], EC 2.3.1.41, 2.3.1.85, 2.3.1.86, 2.3.1.179, 2.3.1.180
   H+ + Octanoyl-ACP + Malonyl-acyl-carrierprotein- => CO2 + 3-oxodecanoyl-acp + ACP  (cytosol)

5. (3R)-3-Hydroxydecanoyl-[acyl-carrier-protein]:NADP+ oxidoreductase, EC 1.1.1.100, 2.3.1.85, 2.3.1.86
   NADPH + H+ + 3-oxodecanoyl-acp => NADP + (R)-3-Hydroxydecanoyl-[acyl-carrier protein]  (cytosol)

6. Tetradecanoyl-[acyl-carrier protein]:malonyl-[acyl-carrier-protein], EC 2.3.1.41, 2.3.1.85, 2.3.1.86, 2.3.1.179, 2.3.1.180
   H+ + Myristoyl-ACP + Malonyl-acyl-carrierprotein- => CO2 + 3-oxohexadecanoyl-acp + ACP  (cytosol)

7. (3R)-3-Hydroxypalmitoyl-[acyl-carrier-protein]:NADP+ oxidoreductase, EC 1.1.1.100, 2.3.1.85, 2.3.1.86
   NADPH + H+ + 3-oxohexadecanoyl-acp => NADP + R-3-hydroxypalmitoyl-acyl-carrierprotein-  (cytosol)

8. dodecanoyl-[acyl-carrier-protein]:malonyl-[acyl-carrier-protein], EC 2.3.1.41, 2.3.1.85, 2.3.1.86, 2.3.1.179, 2.3.1.180
   H+ + Dodecanoyl-ACP + Malonyl-acyl-carrierprotein- => CO2 + 3-oxotetradecanoyl-acp + ACP  (cytosol)

9. (3R)-3-Hydroxytetradecanoyl-[acyl-carrier-protein]:NADP+, EC 1.1.1.100, 2.3.1.85, 2.3.1.86
   NADPH + H+ + 3-oxotetradecanoyl-acp => NADP + HMA  (cytosol)

10. butyryl-[acyl-carrier protein]:malonyl-[acyl-carrier-protein], EC 2.3.1.41, 2.3.1.85, 2.3.1.86, 2.3.1.179, 2.3.1.180
   H+ + Butyryl-ACP + Malonyl-acyl-carrierprotein- => CO2 + 3-Oxohexanoyl-[acp] + ACP  (cytosol)

11. (3R)-3-Hydroxyhexanoyl-[acyl-carrier-protein]:NADP+ oxidoreductase, EC 1.1.1.100, 2.3.1.85, 2.3.1.86
   NADPH + H+ + 3-Oxohexanoyl-[acp] => NADP + D-3-Hydroxyhexanoyl-[acp]  (cytosol)

12. Acyl-[acyl-carrier-protein]:malonyl-[acyl-carrier-protein], EC 2.3.1.41, 2.3.1.85, 2.3.1.86, 2.3.1.179, 2.3.1.180
   H+ + Malonyl-acyl-carrierprotein- + Acetyl-ACP => CO2 + Acetoacetyl-ACP + ACP  (cytosol)

13. Decanoyl-[acyl-carrier protein]:malonyl-[acyl-carrier-protein], EC 2.3.1.41, 2.3.1.85, 2.3.1.86, 2.3.1.179, 2.3.1.180
   H+ + Decanoyl-ACP + Malonyl-acyl-carrierprotein- => CO2 + 3-oxododecanoyl-acp + ACP  (cytosol)

14. (3R)-3-Hydroxydodecanoyl-[acyl-carrier-protein]:NADP+ oxidoreductase, EC 1.1.1.100, 2.3.1.85, 2.3.1.86
   NADPH + H+ + 3-oxododecanoyl-acp => NADP + D-3-Hydroxydodecanoyl-[acp]  (cytosol)

15. hexanoyl-[acyl-carrier protein]:malonyl-[acyl-carrier-protein], EC 2.3.1.41, 2.3.1.85, 2.3.1.86, 2.3.1.179, 2.3.1.180
   H+ + Hexanoyl-ACP + Malonyl-acyl-carrierprotein- => CO2 + 3-oxooctanoyl-acp + ACP  (cytosol)

16. (3R)-3-Hydroxyoctanoyl-[acyl-carrier-protein]:NADP+ oxidoreductase, EC 1.1.1.100, 2.3.1.85, 2.3.1.86
   NADPH + H+ + 3-oxooctanoyl-acp => NADP + (R)-3-Hydroxyoctanoyl-[acyl-carrier protein]  (cytosol)

17. 3oxoacyl-acp reductase (c18:0), EC 1.1.1.100
   NADPH + H+ + 3-Oxostearoyl-[acp] => NADP + 3-Hydroxystearoyl-[acp]  (cytosol)

Subsystem: Fatty acid biosynthesis